Nitrogen metabolism in [Clostridium] cellulosi
Subsystem of KBase model GCF_000953215.1, a genome-scale metabolic model of [Clostridium] cellulosi. It holds 5 reactions and 3 genes.
The model file names no subsystems; reactions are grouped by the subsystem or pathway that their identifiers have in BiGG, VMH, KEGG or MetaCyc, so a group may be only a fragment of its pathway.

- 16 H2O + 16 ATP + N2 + 8 Reducedferredoxin <=> 16 ADP + 16 Phosphate + 2 NH3 + 6 H+ + 8 Oxidizedferredoxin + H2 in the cytosol. reduced ferredoxin:dinitrogen oxidoreductase (ATP-hydrolysing) (EC 1.18.6.1), encoded by CCDG5_RS04175.
- 2 H2O + NH3 + 6 Cytochrome c3+ => 8 H+ + Nitrite + 6 Cytochrome c2+ in the cytosol. ammonia:ferricytochrome-c oxidoreductase (EC 1.7.2.2), no gene assigned.
- 3 NADH + 5 H+ + Nitrite => 2 H2O + 3 NAD + NH3 in the cytosol. ammonium-hydroxide:NADP+ oxidoreductase (EC 1.6.6.-, 1.7.1.15, 1.7.1.4), encoded by CCDG5_RS03895 or CCDG5_RS03900.
- 3 NADPH + 5 H+ + Nitrite => 2 H2O + 3 NADP + NH3 in the cytosol. Nitrite reductase (NAD(P)H) (EC 1.7.1.4), encoded by CCDG5_RS03895 or CCDG5_RS03900.
- 8 H+ + Nitrite + 6 Reducedferredoxin => 2 H2O + NH3 + 6 Oxidizedferredoxin in the cytosol. Ammonia:ferredoxin oxidoreductase (EC 1.7.7.1), no gene assigned.

Genes: CCDG5_RS03895, CCDG5_RS03900, CCDG5_RS04175